One subsystem of Lactobacillus mucosae CRL573 (Tjmoutinho/Lactobacillus), a genome-scale metabolic model of Limosilactobacillus mucosae: 48 reactions and 53 genes.
The model file names no subsystems; reactions are grouped by the subsystem or pathway that their identifiers have in BiGG, VMH, KEGG or MetaCyc, so a group may be only a fragment of its pathway.

1. ATP:CMP phosphotransferase, EC 2.7.4.14, 2.7.4.25
   ATP + CMP + H+ ⇌ ADP + CDP  (cytosol)
   Genes: 97478_._10_._peg_._2006

2. 2'-Deoxycytidine diphosphate:oxidized-thioredoxin 2'-oxidoreductase, EC 1.17.4.1
   CDP + trdrd → H2O + dCDP + trdox  (cytosol)
   Genes: (97478_._10_._peg_._2647 or 97478_._10_._peg_._2648) and (97478_._10_._peg_._2649 or 97478_._10_._peg_._2650) and 97478_._10_._peg_._2317

3. ATP:dCDP phosphotransferase, EC 2.7.4.6
   ATP + dCDP ⇌ ADP + dCTP  (cytosol)
   Genes: 97478_._10_._peg_._2103

4. ATP:dCMP phosphotransferase, EC 2.7.4.14, 2.7.4.25
   ATP + H+ + dCMP ⇌ ADP + dCDP  (cytosol)
   Genes: 97478_._10_._peg_._2006

5. NADPH:oxidized-thioredoxin oxidoreductase, EC 1.6.4.5, 1.8.1.9
   NADPH + H+ + trdox ⇌ NADP + trdrd  (cytosol)
   Genes: 97478_._10_._peg_._2355 or 97478_._10_._peg_._2356 or 97478_._10_._peg_._2357 or 97478_._10_._peg_._2570 or 97478_._10_._peg_._2571

6. 2'-Deoxyuridine 5'-triphosphate:oxydized-thioredoxin 2'-oxidoreductase, EC 1.17.4.2
   CTP + trdrd → H2O + dCTP + trdox  (cytosol)
   Genes: 97478_._10_._peg_._170 or 97478_._10_._peg_._171

7. 2'-Deoxyuridine 5'-triphosphate:oxydized-thioredoxin 2'-oxidoreductase, EC 1.17.4.2
   UTP + trdrd → H2O + dUTP + trdox  (cytosol)
   Genes: 97478_._10_._peg_._170 or 97478_._10_._peg_._171

8. ATP:dUDP phosphotransferase, EC 2.7.4.6
   ATP + dUDP ⇌ ADP + dUTP  (cytosol)
   Genes: 97478_._10_._peg_._2103

9. dUTP nucleotidohydrolase, EC 3.6.1.19, 3.6.1.23
   H2O + dUTP → PPi + 2 H+ + dUMP  (cytosol)
   Genes: 97478_._10_._peg_._2679 or 97478_._10_._peg_._1866

10. ATP:deoxyuridine 5'-phosphotransferase, EC 2.7.1.21
   ATP + Deoxyuridine ⇌ ADP + H+ + dUMP  (cytosol)
   Genes: 97478_._10_._peg_._2432

11. ATP:dUMP phosphotransferase, EC 2.7.4.4, 2.7.4.9
   ATP + H+ + dUMP ⇌ ADP + dUDP  (cytosol)
   Genes: 97478_._10_._peg_._1580

12. 2'-Deoxyuridine 5'-monophosphate phosphohydrolase, EC 3.1.3.5
   H2O + dUMP → Phosphate + Deoxyuridine  (cytosol)
   Genes: 97478_._10_._peg_._589 or 97478_._10_._peg_._590 or 97478_._10_._peg_._591

13. deoxyuridine:orthophosphate 2-deoxy-D-ribosyltransferase, EC 2.4.2.1, 2.4.2.23, 2.4.2.3
   Phosphate + Deoxyuridine ⇌ Uracil + deoxyribose-1-phosphate  (cytosol)
   Genes: 97478_._10_._peg_._1699 or 97478_._10_._peg_._1700

14. uracil hydro-lyase (adding D-ribose 5-phosphate;pseudouridine-5'-phosphate-forming), EC 3.2.-.-, 4.2.1.70
   Uracil + ribose-5-phosphate → H2O + Pseudouridine 5'-phosphate  (cytosol)
   Genes: 97478_._10_._peg_._1980 and 97478_._10_._peg_._2014

15. UMP:diphosphate phospho-alpha-D-ribosyltransferase, EC 2.4.2.9
   Uracil + PRPP → PPi + H+ + UMP  (cytosol)
   Genes: (97478_._10_._peg_._1990 or 97478_._10_._peg_._2182) and 97478_._10_._peg_._2428

16. Uridine 5'-monophosphate phosphohydrolase, EC 3.1.3.5
   H2O + UMP → Phosphate + Uridine  (cytosol)
   Genes: 97478_._10_._peg_._589 or 97478_._10_._peg_._590 or 97478_._10_._peg_._591

17. Uridine:phosphate alpha-D-ribosyltransferase, EC 2.4.2.2, 2.4.2.3
   Phosphate + Uridine ⇌ Uracil + Ribose 1-phosphate  (cytosol)
   Genes: 97478_._10_._peg_._1700

18. Cytidine:orthophosphate alpha-D-ribosyltransferase, EC 2.4.2.2
   Phosphate + Cytidine ⇌ Cytosine + Ribose 1-phosphate  (cytosol)
   Genes: 97478_._10_._peg_._1700

19. Cytosine aminohydrolase, EC 3.5.4.1
   H2O + H+ + Cytosine → NH3 + Uracil  (cytosol)
   Genes: 97478_._10_._peg_._2052 or 97478_._10_._peg_._2053

20. GTP:uridine 5'-phosphotransferase, EC 2.7.1.48
   GTP + Uridine ⇌ GDP + H+ + UMP  (cytosol)
   Genes: 97478_._10_._peg_._1652

21. ATP:UMP phosphotransferase, EC 2.7.4.14, 2.7.4.22, 2.7.4.4
   ATP + H+ + UMP ⇌ ADP + UDP  (cytosol)
   Genes: (97478_._10_._peg_._503 or 97478_._10_._peg_._504) or 97478_._10_._peg_._1580

22. ATP:uridine 5'-phosphotransferase, EC 2.7.1.48
   ATP + Uridine ⇌ ADP + H+ + UMP  (cytosol)
   Genes: 97478_._10_._peg_._1652

23. ITP:uridine 5'-phosphotransferase, EC 2.7.1.48
   ITP + Uridine ⇌ H+ + IDP + UMP  (cytosol)
   Genes: 97478_._10_._peg_._1652

24. ITP:cytidine 5'-phosphotransferase, EC 2.7.1.48
   ITP + Cytidine ⇌ CMP + H+ + IDP  (cytosol)
   Genes: 97478_._10_._peg_._2006

25. 5,10-Methylenetetrahydrofolate:dUMP C-methyltransferase, EC 2.1.1.45
   5-10-Methylenetetrahydrofolate + dUMP → dTMP + Dihydrofolate  (cytosol)
   Genes: 97478_._10_._peg_._1995

26. Thymidylate 5'-phosphohydrolase, EC 3.1.3.35, 3.1.3.5
   H2O + dTMP → Phosphate + Thymidine  (cytosol)
   Genes: 97478_._10_._peg_._589 or 97478_._10_._peg_._590 or 97478_._10_._peg_._591

27. ATP:thymidine 5'-phosphotransferase, EC 2.7.1.21
   ATP + Thymidine ⇌ ADP + H+ + dTMP  (cytosol)
   Genes: 97478_._10_._peg_._2432

28. ATP:dTMP phosphotransferase, EC 2.7.4.12, 2.7.4.13, 2.7.4.9
   ATP + H+ + dTMP ⇌ ADP + dTDP  (cytosol)
   Genes: 97478_._10_._peg_._2638 or 97478_._10_._peg_._2639

29. ATP:dTDP phosphotransferase, EC 2.7.4.6
   ATP + dTDP ⇌ ADP + TTP  (cytosol)
   Genes: 97478_._10_._peg_._2103

30. 2'-Deoxyuridine 5'-diphosphate:oxidized-thioredoxin 2'-oxidoreductase, EC 1.17.4.1
   UDP + trdrd → H2O + dUDP + trdox  (cytosol)
   Genes: (97478_._10_._peg_._2647 or 97478_._10_._peg_._2648) and (97478_._10_._peg_._2649 or 97478_._10_._peg_._2650) and 97478_._10_._peg_._2317

31. ATP:CDP phosphotransferase, EC 2.7.4.6
   ATP + CDP ⇌ ADP + CTP  (cytosol)
   Genes: 97478_._10_._peg_._2103

32. UTP:ammonia ligase(ADP-forming), EC 6.3.4.2
   ATP + NH3 + UTP ⇌ ADP + Phosphate + CTP + 2 H+  (cytosol)
   Genes: 97478_._10_._peg_._156 or 97478_._10_._peg_._2201

33. 2'-Deoxycytidine 5'-monophosphate phosphohydrolase, EC 3.1.3.-, 3.1.3.5
   H2O + dCMP → Phosphate + Deoxycytidine  (cytosol)
   Genes: 97478_._10_._peg_._589 or 97478_._10_._peg_._590 or 97478_._10_._peg_._591

34. Deoxycytidine aminohydrolase, EC 3.5.4.14, 3.5.4.5
   H2O + H+ + Deoxycytidine → NH3 + Deoxyuridine  (cytosol)
   Genes: 97478_._10_._peg_._1608 or 97478_._10_._peg_._1609

35. dCMP aminohydrolase, EC 3.5.4.12
   H2O + H+ + dCMP → NH3 + dUMP  (cytosol)
   Genes: 97478_._10_._peg_._939

36. Orotidine-5'-phosphate:diphosphate phospho-alpha-D-ribosyl-transferase, EC 2.4.2.10
   PRPP + Orotate → PPi + H+ + Orotidylic acid  (cytosol)
   Genes: 97478_._10_._peg_._2179 or 97478_._10_._peg_._95

37. orotidine-5'-phosphate carboxy-lyase (UMP-forming), EC 4.1.1.23
   H+ + Orotidylic acid → CO2 + UMP  (cytosol)
   Genes: 97478_._10_._peg_._2180

38. (S)-Dihydroorotate amidohydrolase, EC 3.5.2.3
   H2O + S-Dihydroorotate ⇌ H+ + N-Carbamoyl-L-aspartate  (cytosol)
   Genes: 97478_._10_._peg_._1351

39. Cytidine-5'-monophosphate phosphohydrolase, EC 3.1.3.5, 3.1.3.91
   H2O + CMP → Phosphate + Cytidine  (cytosol)
   Genes: 97478_._10_._peg_._589 or 97478_._10_._peg_._590 or 97478_._10_._peg_._591

40. GTP:cytidine 5'-phosphotransferase, EC 2.7.1.-, 2.7.1.48
   GTP + Cytidine ⇌ GDP + CMP + H+  (cytosol)
   Genes: 97478_._10_._peg_._1652

41. ATP:cytidine 5'-phosphotransferase, EC 2.7.1.-, 2.7.1.213, 2.7.1.48
   ATP + Cytidine ⇌ ADP + CMP + H+  (cytosol)
   Genes: 97478_._10_._peg_._1652

42. UTP:cytidine 5'-phosphotransferase, EC 2.7.1.48
   UTP + Cytidine ⇌ UDP + CMP + H+  (cytosol)
   Genes: 97478_._10_._peg_._1652

43. Cytidine aminohydrolase, EC 3.5.4.5
   H2O + H+ + Cytidine → NH3 + Uridine  (cytosol)
   Genes: 97478_._10_._peg_._1608 or 97478_._10_._peg_._1609

44. 5-Methylcytosine aminohydrolase, EC 3.5.4.1
   H2O + H+ + 5-Methylcytosine → NH3 + Thymine  (cytosol)
   Genes: 97478_._10_._peg_._2052 or 97478_._10_._peg_._2053

45. hydrogen-carbonate:L-glutamine amido-ligase (ADP-forming, carbamate-phosphorylating), EC 6.3.5.5
   H2O + 2 ATP + L-Glutamine + H2CO3 → 2 ADP + Phosphate + L-Glutamate + 2 H+ + Carbamoylphosphate  (cytosol)
   Genes: (97478_._10_._peg_._1977 or 97478_._10_._peg_._1978 or 97478_._10_._peg_._1986 or 97478_._10_._peg_._1987) and (97478_._10_._peg_._1979 or 97478_._10_._peg_._1988 or 97478_._10_._peg_._1989)

46. Carbamoyl-phosphate:L-aspartate carbamoyltransferase, EC 2.1.3.2
   L-Aspartate + Carbamoylphosphate → Phosphate + H+ + N-Carbamoyl-L-aspartate  (cytosol)
   Genes: 97478_._10_._peg_._1352

47. ATP:UDP phosphotransferase, EC 2.7.4.6
   ATP + UDP ⇌ ADP + UTP  (cytosol)
   Genes: 97478_._10_._peg_._2103

48. UTP:L-glutamine amido-ligase (ADP-forming), EC 6.3.4.2
   H2O + ATP + L-Glutamine + UTP → ADP + Phosphate + L-Glutamate + CTP + 2 H+  (cytosol)
   Genes: 97478_._10_._peg_._156 or 97478_._10_._peg_._2201

Genes: 97478_._10_._peg_._2006, 97478_._10_._peg_._2103, 97478_._10_._peg_._589, 97478_._10_._peg_._590, 97478_._10_._peg_._591, 97478_._10_._peg_._170, 97478_._10_._peg_._171, 97478_._10_._peg_._2180, 97478_._10_._peg_._2052, 97478_._10_._peg_._2053, 97478_._10_._peg_._939, 97478_._10_._peg_._2179, 97478_._10_._peg_._95, 97478_._10_._peg_._1351, 97478_._10_._peg_._1652, 97478_._10_._peg_._2432, 97478_._10_._peg_._1980, 97478_._10_._peg_._2014, 97478_._10_._peg_._1990, 97478_._10_._peg_._2182, 97478_._10_._peg_._2428, 97478_._10_._peg_._156, 97478_._10_._peg_._2201, 97478_._10_._peg_._1352, 97478_._10_._peg_._1977, 97478_._10_._peg_._1978, 97478_._10_._peg_._1986, 97478_._10_._peg_._1987, 97478_._10_._peg_._1979, 97478_._10_._peg_._1988, 97478_._10_._peg_._1989, 97478_._10_._peg_._1700, 97478_._10_._peg_._1580, 97478_._10_._peg_._1608, 97478_._10_._peg_._1609, 97478_._10_._peg_._2647, 97478_._10_._peg_._2648, 97478_._10_._peg_._2649, 97478_._10_._peg_._2650, 97478_._10_._peg_._2317, 97478_._10_._peg_._503, 97478_._10_._peg_._504, 97478_._10_._peg_._1699, 97478_._10_._peg_._2679, 97478_._10_._peg_._1866, 97478_._10_._peg_._2638, 97478_._10_._peg_._2639, 97478_._10_._peg_._2355, 97478_._10_._peg_._2356, 97478_._10_._peg_._2357, 97478_._10_._peg_._2570, 97478_._10_._peg_._2571, 97478_._10_._peg_._1995

Subsystem: Pyrimidine metabolism